Murein Recycling in an organism or community that the file does not name
Subsystem of SRR9275493.asm1 (Gibbons-Lab/2021_microbiome_course_data), a genome-scale metabolic model of an organism or community that the file does not name. It holds 13 reactions and 8 genes.
The model file names no subsystems; reactions are grouped by the subsystem or pathway that their identifiers have in BiGG, VMH, KEGG or MetaCyc, so a group may be only a fragment of its pathway.

reaction | equation | compartment | EC | gene rule | PMID
ACGAMK: N-acetylglucosamine kinase | N-Acetyl-D-glucosamine + ATP -> N-Acetyl-D-glucosamine 6-phosphate + ADP + H+ | cytosol | 2.7.1.59 | - | -
ALAALAD: D-alanine-D-alanine dipeptidase | D-Alanyl-D-alanine + H2O -> 2 D-Alanine | cytosol | 3.4.13.22 | k141_162_80 | -
LALGP: L-alanyl-gamma-L-glutamate peptidase | L-alanine-L-glutamate + H2O -> L-Alanine + L-Glutamate | cytosol | 3.4.13.18 | - | -
MDDEP2pp: Murein D,D-endopeptidase (murein3px4p) (periplasm) | H2O + Two disacharide linked murein units, tripeptide crosslinked tetrapeptide (A2pm->D-ala) (middle of chain) -> Two linked disacharide tetrapeptide and tripeptide murein units (uncrosslinked, middle of chain) | periplasm | - | - | -
MLTGY2pp: Murein lytic transglycosylase (murein4p3p) (periplasm) | Two linked disacharide tetrapeptide and tripeptide murein units (uncrosslinked, middle of chain) -> N-Acetyl-D-glucosamine(anhydrous)N-Acetylmuramyl-tripeptide + N-Acetyl-D-glucosamine(anhydrous)N-Acetylmuramyl-tetrapeptide | periplasm | - | - | -
AGM3PApp: N-Acetyl-D-glucosamine(anhydrous)N-Acetylmuramyl-tripeptide amidase (periplasm) | N-Acetyl-D-glucosamine(anhydrous)N-Acetylmuramyl-tripeptide + H2O -> L-alanine-D-glutamate-meso-2,6-diaminoheptanedioate + N-Acetyl-D-glucosamine(anhydrous)N-Acetylmuramic acid | periplasm | - | - | -
3PEPTabcpp: Tripeptide (LalaDgluMdap) transport via ABC system (periplasm) | L-alanine-D-glutamate-meso-2,6-diaminoheptanedioate [periplasm] + ATP [cytosol] + H2O [cytosol] -> L-alanine-D-glutamate-meso-2,6-diaminoheptanedioate [cytosol] + ADP [cytosol] + H+ [cytosol] + Phosphate [cytosol] | several | - | k141_248_15 or (k141_187_167 and k141_248_15) or (k141_142_18 and k141_187_164 and k141_187_167) or (k141_142_18 and k141_187_167 and k141_248_15) or (k141_142_18 and k141_248_15 and k141_48_73) or (k141_187_167 and k141_187_168 and k141_248_15) | -
UM3PL: UDP-N-acetylmuramate:L-alanyl-gamma-D-glutamyl-meso-diaminopimelate ligase | L-alanine-D-glutamate-meso-2,6-diaminoheptanedioate + ATP + UDP-N-acetylmuramate -> ADP + H+ + Phosphate + UDP-N-acetylmuramoyl-L-alanyl-D-gamma-glutamyl-meso-2,6-diaminopimelate | cytosol | - | k141_145_34 | -
AGM4PApp: N-Acetyl-D-glucosamine(anhydrous)N-Acetylmuramyl-tetrapeptide amidase (periplasm) | N-Acetyl-D-glucosamine(anhydrous)N-Acetylmuramyl-tetrapeptide + H2O -> L-alanine-D-glutamate-meso-2,6-diaminoheptanedioate-D-alanine + N-Acetyl-D-glucosamine(anhydrous)N-Acetylmuramic acid | periplasm | - | - | -
4PEPTabcpp: Tetrapeptide (LalaDgluMdapDala) transport via ABC system (periplasm) | L-alanine-D-glutamate-meso-2,6-diaminoheptanedioate-D-alanine [periplasm] + ATP [cytosol] + H2O [cytosol] -> L-alanine-D-glutamate-meso-2,6-diaminoheptanedioate-D-alanine [cytosol] + ADP [cytosol] + H+ [cytosol] + Phosphate [cytosol] | several | - | k141_248_15 or (k141_187_167 and k141_248_15) or (k141_187_164 and k141_187_167 and k141_187_168) or (k141_187_167 and k141_187_168 and k141_248_15) or (k141_187_168 and k141_248_15 and k141_48_73) | -
UM4PL: UDP-N-acetylmuramate:L-alanyl-gamma-D-glutamyl-meso-diaminopimelate-D-alanine ligase | L-alanine-D-glutamate-meso-2,6-diaminoheptanedioate-D-alanine + ATP + UDP-N-acetylmuramate -> ADP + H+ + Phosphate + UDP-N-acetylmuramoyl-L-alanyl-D-gamma-glutamyl-meso-2,6-diaminopimelate-D-alanine | cytosol | - | k141_145_34 | -
UM4PCP: UDP-N-acetylmuramoyl-L-alanyl-D-gamma-glutamyl-meso-2,6-diaminopimelate-D-alanine L,D-carboxypeptidase | H2O + UDP-N-acetylmuramoyl-L-alanyl-D-gamma-glutamyl-meso-2,6-diaminopimelate-D-alanine -> D-Alanine + UDP-N-acetylmuramoyl-L-alanyl-D-gamma-glutamyl-meso-2,6-diaminopimelate | cytosol | - | - | -
MLDEP2pp: Murein L,D-endopeptidase (murein5px3p) (periplasm) | H2O + Two disacharide linked murein units, pentapeptide corsslinked tripeptide (A2pm->A2pm) (middle of chain) -> Two linked disacharide pentapeptide and tripeptide murein units (uncrosslinked, middle of chain) | periplasm | - | - | -

Genes: k141_248_15, k141_187_167, k141_142_18, k141_187_164, k141_48_73, k141_187_168, k141_162_80, k141_145_34